Pathway: Butanoate metabolism - Vibrio cholerae O1 2012EL-2176
KEGG pathway vcq00650
Organism: Vibrio cholerae O1 2012EL-2176 (Prokaryotes > Bacteria > other Gammaproteobacteria > Vibrio)
Derived from the reference map by orthology, which does not show that the pathway is active here.
Class: Metabolism > Carbohydrate metabolism

Reactions
  Acetyl-CoA <=> Acetoacetyl-CoA. 2 Acetyl-CoA <=> CoA + Acetoacetyl-CoA (R00238, EC 2.3.1.9). Catalysed by acetyl-CoA C-acetyltransferase: EN18_01820.
  Succinate semialdehyde => Succinate. Succinate semialdehyde + NAD+ + H2O <=> Succinate + NADH + H+ (R00713, EC 1.2.1.16). Catalysed by succinate-semialdehyde dehydrogenase / glutarate-semialdehyde dehydrogenase: gabD (EN18_11885).
  Succinate semialdehyde => Succinate. Succinate semialdehyde + NADP+ + H2O <=> Succinate + NADPH + H+ (R00714, EC 1.2.1.16, 1.2.1.79). Catalysed by succinate-semialdehyde dehydrogenase / glutarate-semialdehyde dehydrogenase: gabD.
  Acetoacetate => Acetoacetyl-CoA. ATP + Acetoacetate + CoA <=> AMP + Diphosphate + Acetoacetyl-CoA (R01357, EC 6.2.1.16). Catalysed by acetoacetyl-CoA synthetase: EN18_02470.
  Succinate <=> Fumarate. Quinone + Succinate <=> Hydroquinone + Fumarate (R02164, EC 1.3.5.1). Catalysed by succinate dehydrogenase flavoprotein subunit: sdhA (EN18_13540); succinate dehydrogenase iron-sulfur subunit: sdhB (EN18_13535); succinate dehydrogenase cytochrome b subunit: EN18_13550; succinate dehydrogenase membrane anchor subunit: sdhD (EN18_13545); succinate dehydrogenase flavoprotein subunit: EN18_16290; succinate dehydrogenase iron-sulfur subunit: EN18_16295; succinate dehydrogenase subunit C: EN18_16300; succinate dehydrogenase subunit D: EN18_16305.
  Pyruvate => Acetyl-CoA. Acetyl-CoA + Formate <=> CoA + Pyruvate (R00212, EC 2.3.1.54). Catalysed by formate C-acetyltransferase: EN18_12460.
  Pyruvate => (S)-2-Acetolactate. (S)-2-Acetolactate + CO2 <=> 2 Pyruvate (R00226, EC 2.2.1.6). Catalysed by acetolactate synthase I/II/III large subunit: EN18_11125, EN18_15445, EN18_17400; acetolactate synthase I/III small subunit: ilvH (EN18_15440); acetolactate synthase II small subunit: EN18_17405.
  Diacetyl => (S)-Acetoin. Diacetyl + NADH + H+ <=> (S)-Acetoin + NAD+ (R09078, EC 1.1.1.304). Catalysed by meso-butanediol dehydrogenase / (S,S)-butanediol dehydrogenase / diacetyl reductase: EN18_11130.
  (S)-Acetoin <=> (S,S)-Butane-2,3-diol. (S,S)-Butane-2,3-diol + NAD+ <=> (S)-Acetoin + NADH + H+ (R03707, EC 1.1.1.76). Catalysed by meso-butanediol dehydrogenase / (S,S)-butanediol dehydrogenase / diacetyl reductase: EN18_11130.
  Pyruvate => Acetyl-CoA. 2 Reduced ferredoxin + Acetyl-CoA + CO2 + 2 H+ <=> 2 Oxidized ferredoxin + Pyruvate + CoA (R01196, EC 1.2.7.1). Catalysed by pyruvate-ferredoxin/flavodoxin oxidoreductase: EN18_01070.
  Butanal => Butanoyl-CoA. Butanal + CoA + NAD+ <=> Butanoyl-CoA + NADH + H+ (R01172, EC 1.2.1.10). Catalysed by acetaldehyde dehydrogenase / alcohol dehydrogenase: EN18_13265.
  Crotonoyl-CoA => Butanoyl-CoA. Butanoyl-CoA + NAD+ <=> Crotonoyl-CoA + NADH + H+ (R01171, EC 1.3.1.44). Catalysed by enoyl-[acyl-carrier protein] reductase / trans-2-enoyl-CoA reductase (NAD+): EN18_02265, EN18_11860.
  Crotonoyl-CoA <=> (S)-3-Hydroxybutanoyl-CoA. (S)-3-Hydroxybutanoyl-CoA <=> Crotonoyl-CoA + H2O (R03026, EC 4.2.1.17). Catalysed by 3-hydroxyacyl-CoA dehydrogenase / enoyl-CoA hydratase / 3-hydroxybutyryl-CoA epimerase: fadJ (EN18_08570); 3-hydroxyacyl-CoA dehydrogenase / enoyl-CoA hydratase / 3-hydroxybutyryl-CoA epimerase / enoyl-CoA isomerase: fadB (EN18_17625).
  (S)-3-Hydroxybutanoyl-CoA <=> Acetoacetyl-CoA. (S)-3-Hydroxybutanoyl-CoA + NAD+ <=> Acetoacetyl-CoA + NADH + H+ (R01975, EC 1.1.1.35). Catalysed by 3-hydroxyacyl-CoA dehydrogenase / enoyl-CoA hydratase / 3-hydroxybutyryl-CoA epimerase: fadJ; 3-hydroxyacyl-CoA dehydrogenase / enoyl-CoA hydratase / 3-hydroxybutyryl-CoA epimerase / enoyl-CoA isomerase: fadB.
  (S)-3-Hydroxybutanoyl-CoA <=> (R)-3-Hydroxybutanoyl-CoA (R03276, EC 5.1.2.3). Catalysed by 3-hydroxyacyl-CoA dehydrogenase / enoyl-CoA hydratase / 3-hydroxybutyryl-CoA epimerase: fadJ; 3-hydroxyacyl-CoA dehydrogenase / enoyl-CoA hydratase / 3-hydroxybutyryl-CoA epimerase / enoyl-CoA isomerase: fadB.
  (R)-3-Hydroxybutanoyl-CoA <=> Acetoacetyl-CoA. (R)-3-Hydroxybutanoyl-CoA + NADP+ <=> Acetoacetyl-CoA + NADPH + H+ (R01977, EC 1.1.1.36). Catalysed by acetoacetyl-CoA reductase: EN18_01825.
  (R)-3-Hydroxybutanoyl-CoA <=> Poly-beta-hydroxybutyrate. n (R)-3-Hydroxybutanoyl-CoA <=> Poly-beta-hydroxybutyrate + n CoA (R04254, EC 2.3.1.304). Catalysed by poly[(R)-3-hydroxyalkanoate] polymerase subunit PhaC: EN18_01810.
  Glutaconyl-1-CoA => Crotonoyl-CoA. Glutaconyl-1-CoA <=> Crotonoyl-CoA + CO2 (R03028, EC 1.3.8.6, 7.2.4.5). Catalysed by carboxybiotin decarboxylase: EN18_07340, EN18_19760.
  meso-2,3-Butanediol <=> (R)-Acetoin. meso-2,3-Butanediol + NAD+ <=> (R)-Acetoin + NADH + H+ (R10505, EC 1.1.1.-). Catalysed by meso-butanediol dehydrogenase / (S,S)-butanediol dehydrogenase / diacetyl reductase: EN18_11130.
